A KEGG organism pathway
Organism: Leptospira borgpetersenii JB197 (Prokaryotes > Bacteria > Spirochaetota > Leptospira)
Projected from a reference pathway through KEGG orthologs, so not all of it need apply to this organism.

Reaction sequence 1 (genes listed for only part of it):
Step 1: Lycopene => gamma-Carotene. Reaction R05341. No gene is listed for this step.
Step 2: gamma-Carotene => beta-Carotene. Reaction R03824. No gene is listed for this step.
Step 3: beta-Carotene => beta-Cryptoxanthin. beta-Carotene + 2 Reduced ferredoxin + H+ + Oxygen <=> beta-Cryptoxanthin + 2 Oxidized ferredoxin + H2O (R07558, EC 1.14.13.-). Catalysed by beta-carotene hydroxylase: LBJ_2745.
Step 4: beta-Cryptoxanthin => Zeaxanthin. beta-Cryptoxanthin + 2 Reduced ferredoxin + H+ + Oxygen <=> Zeaxanthin + 2 Oxidized ferredoxin + H2O (R07559, EC 1.14.13.-). Catalysed by beta-carotene hydroxylase: LBJ_2745.

Further reactions:
- (2'S)-Deoxymyxol 2'-alpha-L-fucoside <=> (3R,2'S)-Myxol 2'-alpha-L-fucoside (R07556, EC 1.14.13.-). Catalysed by beta-carotene hydroxylase: LBJ_2745.
- (2'S)-Deoxymyxol 2'-(2,4-di-O-methyl-alpha-L-fucoside) <=> (3R,2'S)-Myxol 2'-(2,4-di-O-methyl-alpha-L-fucoside) (R07554, EC 1.14.13.-). Catalysed by beta-carotene hydroxylase: LBJ_2745.
- Echinenone => 3'-Hydroxyechinenone. Echinenone + 2 Reduced ferredoxin + H+ + Oxygen <=> 3'-Hydroxyechinenone + 2 Oxidized ferredoxin + H2O (R07561, EC 1.14.13.-). Catalysed by beta-carotene hydroxylase: LBJ_2745.

This pathway is Carotenoid biosynthesis - Leptospira borgpetersenii JB197.
KEGG pathway lbj00906
Class: Metabolism > Metabolism of terpenoids and polyketides
